Path2Models BMID000000141754: C5-Branched dibasic acid metabolism
Organism: Aliivibrio salmonicida (strain LFI1238)
5 reactions and 8 genes.
The model assigns no subsystems; reactions are grouped by the KEGG pathway of their KEGG reaction, so a group may be only a fragment of its pathway. Arrows are two-way because the pipeline did not curate directions.

1. R03898 (MNXR15483_i), EC 4.2.1.35
   H2O + citraconate(2-) ⇌ D-erythro-3-methylmalate(2-)  (intracellular)
   Genes: VSAL_I0374 or VSAL_I0375

2. (2R,3S)-3-methylmalate:NAD+ oxidoreductase (MNXR14719_i), EC 1.1.1.85, 1.1.1.n5
   NADH(2-) + CO(2) + 2-oxobutanoate ⇌ D-erythro-3-methylmalate(2-) + NAD(+)  (intracellular)
   Genes: VSAL_I0376

3. (R)-2-Methylmalate hydro-lyase (MNXR7636_i), EC 4.2.1.35
   H2O + citraconate(2-) ⇌ D-citramalate(2-)  (intracellular)
   Genes: VSAL_I0374 or VSAL_I0375

4. pyruvate:pyruvate acetaldehydetransferase (decarboxylating) (MNXR392_i), EC 2.2.1.6, 4.1.3.18
   H(+) + 2 pyruvate ⇌ CO(2) + 2-acetyllactate  (intracellular)
   Genes: VSAL_I0054 or VSAL_I2705 or VSAL_I2706

5. Itaconate:CoA ligase (ADP-forming) (MNXR3139_i), EC 6.2.1.5
   CoA + itaconate(2-) + ATP ⇌ itaconyl-CoA(5-) + ADP + phosphate  (intracellular)
   Genes: VSAL_I0848 or VSAL_I0849